One subsystem of AGORA 1.03 Propionibacterium freudenreichii subsp. shermanii CIRM-BIA1, a genome-scale metabolic model of Propionibacterium freudenreichii subsp. shermanii CIRM-BIA1: 10 reactions and 7 genes.

1. 3-deoxy-D-arabino-heptulosonate 7-phosphate synthetase, EC 2.5.1.54
   D-Erythrose 4-phosphate + H2O + Phosphoenolpyruvate -> 2-Dehydro-3-deoxy-D-arabino-heptonate 7-phosphate + phosphate  (cytosol)
   Genes: unknown genes and g.3231.peg.323

2. 3-dehydroquinate synthase, EC 4.2.3.4
   2-Dehydro-3-deoxy-D-arabino-heptonate 7-phosphate -> 3-Dehydroquinate + phosphate  (cytosol)
   Genes: g.3231.peg.207

3. 3-dehydroquinate dehydratase, irreversible, EC 4.2.1.10
   3-Dehydroquinate -> 3-Dehydroshikimate + H2O  (cytosol)
   Genes: g.3231.peg.1516

4. shikimate dehydrogenase, EC 1.1.1.25, 1.1.1.282
   3-Dehydroshikimate + H+ + NADPH <-> NADP+ + Shikimate  (cytosol)
   Genes: g.3231.peg.235

5. shikimate kinase, EC 2.7.1.71
   ATP + Shikimate -> ADP + H+ + Shikimate 5-phosphate  (cytosol)

6. 3-phosphoshikimate 1-carboxyvinyltransferase, EC 2.5.1.19
   Phosphoenolpyruvate + Shikimate 5-phosphate <-> 5-O-(1-Carboxyvinyl)-3-phosphoshikimate + phosphate  (cytosol)
   Genes: g.3231.peg.222

7. chorismate synthase, EC 4.2.3.5
   5-O-(1-Carboxyvinyl)-3-phosphoshikimate -> chorismate + phosphate  (cytosol)
   Genes: g.3231.peg.82

8. chorismate mutase, EC 5.4.99.5
   chorismate -> Prephenate  (cytosol)

9. prephenate dehydratase, EC 4.2.1.51, 4.2.1.91
   H+ + Prephenate -> CO2 + H2O + keto-phenylpyruvate  (cytosol)

10. Phenylalanine Transaminase, EC 2.6.1.1, 2.6.1.5, 2.6.1.57
   2-Oxoglutarate + L-phenylalanine <-> L-glutamate(1-) + keto-phenylpyruvate  (cytosol)
   Genes: 754252.3.peg.1169

Genes: g.3231.peg.82, g.3231.peg.323, g.3231.peg.207, g.3231.peg.1516, 754252.3.peg.1169, g.3231.peg.222, g.3231.peg.235

Subsystem: Phenylalanine metabolism